AGORA2 Salmonella enterica subsp enterica serovar Agona str 05 O 06: Glycolysis/gluconeogenesis
Organism: Salmonella enterica subsp enterica serovar Agona str 05 O 06
36 reactions and 62 genes.

1. 6-phospho-beta-glucosidase (6PHBG), EC 3.2.1.86
   H2O + Salicin 6-phosphate -> 2-(Hydroxymethyl)phenol + D-Glucose 6-phosphate  (cytosol)
   Genes: WP_001270478.1 or SA05_RS08320 or WP_000078778.1 or WP_001230139.1

2. alpha-D-Glucose 6-phosphate ketol-isomerase (G6PI), EC 5.3.1.9
   D-Glucose 6-phosphate <-> beta-D-glucose 6-phosphate  (cytosol)
   Genes: SA05_RS18675 or WP_000790027.1

3. beta-D-Glucose 6-phosphate ketol-isomerase (G6PI3), EC 5.3.1.9
   beta-D-glucose 6-phosphate <-> D-Fructose 6-phosphate  (cytosol)
   Genes: SA05_RS18675 or WP_000790027.1

4. Phosphofructokinase (PFK), EC 2.7.1.11
   ATP + D-Fructose 6-phosphate -> ADP + D-Fructose 1,6-bisphosphate + H+  (cytosol)
   Genes: 1265678.3.2464_22.peg or 1265678.3.3803_23.peg

5. Fructose-Bisphosphate Aldolase (FBA), EC 4.1.2.13
   D-Fructose 1,6-bisphosphate <-> Dihydroxyacetone phosphate + Glyceraldehyde 3-phosphate  (cytosol)
   Genes: 1265678.3.277_5.peg or 1265678.3.2885_5.peg or 1265678.3.4376_4.peg

6. Triose-Phosphate Isomerase (TPI), EC 5.3.1.1
   Dihydroxyacetone phosphate <-> Glyceraldehyde 3-phosphate  (cytosol)
   Genes: 1265678.3.2484_45.peg

7. Glyceraldehyde-3-Phosphate Dehydrogenase (GAPD), EC 1.2.1.12, 1.2.1.59
   Glyceraldehyde 3-phosphate + NAD+ + phosphate <-> 3-Phospho-D-glyceroyl phosphate + H+ + NADH  (cytosol)

8. Acylphosphatase (ACYP), EC 3.6.1.7
   3-Phospho-D-glyceroyl phosphate + H2O -> 3-Phospho-D-glycerate + H+ + phosphate  (cytosol)
   Genes: SA05_RS16280

9. Phosphoglycerate Kinase (PGK), EC 2.7.2.3
   3-Phospho-D-glycerate + ATP <-> 3-Phospho-D-glyceroyl phosphate + ADP  (cytosol)
   Genes: 1265678.3.278_30.peg

10. Diphosphoglyceromutase (DPGM), EC 5.4.2.4
   3-Phospho-D-glyceroyl phosphate <-> 2,3-bisphosphonato-D-glycerate(5-) + H+  (cytosol)
   Genes: WP_001103634.1 or SA05_RS16635 or SA05_RS16740

11. Phosphoglycerate Mutase (PGM), EC 5.4.2.1, 5.4.2.11, 5.4.2.12
   D-Glycerate 2-phosphate <-> 3-Phospho-D-glycerate  (cytosol)
   Genes: 1265678.3.2801_34.peg or 1265678.3.3074_33.peg or 1265678.3.350_33.peg

12. Fructose-Bisphosphatase (FBP), EC 3.1.3.11
   D-Fructose 1,6-bisphosphate + H2O -> D-Fructose 6-phosphate + phosphate  (cytosol)
   Genes: 1265678.3.2488_10.peg or 1265678.3.4105_8.peg

13. Glucose-6-Phosphate Isomerase (PGI), EC 5.3.1.9
   D-Glucose 6-phosphate <-> D-Fructose 6-phosphate  (cytosol)
   Genes: 1265678.3.2568_27.peg

14. Phosphoglucomutase (PGMT), EC 5.4.2.2, 5.4.2.5, 5.4.2.8
   D-Glucose 1-phosphate <-> D-Glucose 6-phosphate  (cytosol)

15. Salicin 6 phosphate glucohydrolase (6PHBG2), EC 3.2.1.86
   H2O + Salicin 6-phosphate -> 2-(Hydroxymethyl)phenol + beta-D-glucose 6-phosphate  (cytosol)
   Genes: (WP_001270478.1 or SA05_RS08320 or WP_000078778.1 or WP_001230139.1) or (SA05_RS08320 or WP_000078778.1 or WP_001270478.1 or WP_001230139.1)

16. Arbutin 6-phosphate glucohydrolase (AB6PGH), EC 3.2.1.86
   Arbutin 6-phosphate + H2O -> D-Glucose 6-phosphate + Hydroquinone  (cytosol)
   Genes: WP_001230139.1 or WP_001270478.1 or WP_000078778.1 or SA05_RS08320

17. Arbutin 6-phosphate glucohydrolase (AB6PGH2), EC 3.2.1.86
   Arbutin 6-phosphate + H2O -> beta-D-glucose 6-phosphate + Hydroquinone  (cytosol)
   Genes: (WP_001270478.1 or SA05_RS08320 or WP_000078778.1 or WP_001230139.1) or (WP_001270478.1 or SA05_RS08320 or WP_000078778.1 or WP_001230139.1)

18. alcohol dehydrogenase (ethanol) (ALCD2x), EC 1.1.1.1, 1.1.1.71
   Ethanol + NAD+ <-> Acetaldehyde + H+ + NADH  (cytosol)
   Genes: (SA05_RS25105 or WP_000864936.1 or SA05_RS14690 or WP_000152567.1 or SA05_RS15610) or (WP_000864936.1 or WP_000152567.1 or SA05_RS15610 or SA05_RS14690 or SA05_RS25105)

19. Aldehyde Dehydrogenase (Acetaldehyde, NAD) (ALDD2x), EC 1.2.1.3, 1.2.1.5
   Acetaldehyde + H2O + NAD+ -> Acetate + 2 H+ + NADH  (cytosol)
   Genes: WP_001097674.1 or WP_001075642.1 or WP_000985847.1 or WP_000153505.1 or WP_000183988.1 or SA05_RS21365

20. Acetyl Coenzyme A Synthetase (ACS), EC 6.2.1.1
   Acetate + ATP + CoA -> Acetyl-CoA + AMP + Diphosphate  (cytosol)
   Genes: SA05_RS21785 or WP_000083877.1

21. Thiamin diphosphate carboxylase (THMPPC)
   Acetaldehyde + Thiamine diphosphate <-> Hydroxy ethyl Thiamin diphosphate  (cytosol)
   Genes: SA05_RS17385 or SA05_RS17385

22. aldehyde dehydrogenase D glyceraldehyde NAD (ALDD8x)
   D-Glyceraldehyde + H2O + NAD+ -> D-glycerate + 2 H+ + NADH  (cytosol)
   Genes: SA05_RS21365 or WP_000183988.1 or WP_000153505.1 or WP_000985847.1 or WP_001075642.1 or WP_001097674.1

23. 6-phospho-beta-glucosidase (BGLA1), EC 3.2.1.86
   6-Phospho-beta-D-glucosyl-(1,4)-D-glucose + H2O -> D-Glucose 6-phosphate + D-glucose  (cytosol)
   Genes: (WP_001230139.1 or WP_000078778.1 or SA05_RS08320 or WP_001270478.1) or (SA05_RS08320 or WP_000078778.1 or WP_001270478.1 or WP_001230139.1)

24. aldose 1-epimerase (glucose), reversible (GALM1r), EC 5.1.3.3
   beta D-glucose <-> D-glucose  (cytosol)
   Genes: (SA05_RS08735 or WP_000555579.1) or SA05_RS08720

25. Hexokinase (D-Glucose:ATP) (HEX1), EC 2.7.1.1, 2.7.1.2
   ATP + D-glucose -> ADP + D-Glucose 6-phosphate + H+  (cytosol)
   Genes: WP_000170380.1 or SA05_RS17395

26. Enolase (ENO), EC 4.2.1.11
   D-Glycerate 2-phosphate <-> H2O + Phosphoenolpyruvate  (cytosol)
   Genes: 1265678.3.142_3.peg

27. Pyruvate Kinase (PYK), EC 2.7.1.40
   ADP + H+ + Phosphoenolpyruvate -> ATP + Pyruvate  (cytosol)
   Genes: 1265678.3.1270_36.peg or 1265678.3.518_36.peg

28. L-Lactate Dehydrogenase (LDH_L), EC 1.1.1.27
   L-lactate + NAD+ <-> H+ + NADH + Pyruvate  (cytosol)
   Genes: SA05_RS19685 or SA05_RS19685

29. phosphoenolpyruvate synthase (PPS), EC 2.7.9.2
   ATP + H2O + Pyruvate -> AMP + 2 H+ + Phosphoenolpyruvate + phosphate  (cytosol)
   Genes: WP_000069335.1 or SA05_RS09350

30. fructose-1-phosphate kinase (FRUK), EC 2.7.1.56
   ATP + D-Fructose 1-phosphate -> ADP + D-Fructose 1,6-bisphosphate + H+  (cytosol)
   Genes: ((SA05_RS22145 or WP_000091249.1) and unknown gene) or (SA05_RS08730 or WP_001049357.1)

31. Glucose-1-phosphatase, irreversible (G1PPi)
   D-Glucose 1-phosphate + H2O -> D-glucose + phosphate  (cytosol)
   Genes: WP_000965695.1 or SA05_RS16425

32. glucose-1-phosphate adenylyltransferase (GLGC), EC 2.7.7.27
   ATP + D-Glucose 1-phosphate + H+ -> ADP alpha-D-glucoside(2-) + Diphosphate  (cytosol)
   Genes: unknown gene and (WP_000253994.1 or SA05_RS11020)

33. ATPD-glucose 6-phosphotransferase (HEXb), EC 2.7.1.1
   ATP + beta D-glucose -> ADP + beta-D-glucose 6-phosphate + H+  (cytosol)
   Genes: WP_000170380.1 or SA05_RS17395

34. pyruvate dehydrogenase (dihydrolipoamide dehydrogenase) (PDHc), EC 1.8.1.4
   dihydrolipoamide + NAD+ -> H+ + lipoamide + NADH  (cytosol)
   Genes: SA05_RS14280 or WP_000972961.1

35. 3-Phospho-D-erythronate hydro-lyase (PEHL)
   3-Phospho-D-erythronate <-> H2O + Phosphoenol-4-deoxy-3-tetrulosonate  (cytosol)
   Genes: WP_001255553.1 or SA05_RS14055

36. Phosphofructokinase (PFK_2), EC 2.7.1.11
   ATP + D-Tagatose 6-phosphate -> ADP + H+ + D-Tagatose 1,6-biphosphate  (cytosol)
   Genes: ((WP_000091249.1 or SA05_RS22145) and unknown gene) or SA05_RS18180 or WP_000988257.1 or (SA05_RS08730 or WP_001049357.1)

Genes: WP_001270478.1, SA05_RS08320, WP_000078778.1, WP_001230139.1, SA05_RS21785, WP_000083877.1, SA05_RS16280, SA05_RS25105, WP_000864936.1, SA05_RS14690, WP_000152567.1, SA05_RS15610, WP_001097674.1, WP_001075642.1, WP_000985847.1, WP_000153505.1, WP_000183988.1, SA05_RS21365, WP_001103634.1, SA05_RS16635, SA05_RS16740, 1265678.3.142_3.peg, 1265678.3.277_5.peg, 1265678.3.2885_5.peg, 1265678.3.4376_4.peg, 1265678.3.2488_10.peg, 1265678.3.4105_8.peg, SA05_RS22145, WP_000091249.1, SA05_RS08730, WP_001049357.1, WP_000965695.1, SA05_RS16425, SA05_RS18675, WP_000790027.1, SA05_RS08735, WP_000555579.1, SA05_RS08720, WP_000253994.1, SA05_RS11020, WP_000170380.1, SA05_RS17395, SA05_RS19685, SA05_RS14280, WP_000972961.1, WP_001255553.1, SA05_RS14055, 1265678.3.2464_22.peg, 1265678.3.3803_23.peg, SA05_RS18180, WP_000988257.1, 1265678.3.2568_27.peg, 1265678.3.278_30.peg, 1265678.3.2801_34.peg, 1265678.3.3074_33.peg, 1265678.3.350_33.peg, WP_000069335.1, SA05_RS09350, 1265678.3.1270_36.peg, 1265678.3.518_36.peg, SA05_RS17385, 1265678.3.2484_45.peg